One subsystem of SRR9206367.asm1 (Gibbons-Lab/2021_microbiome_course_data), a genome-scale metabolic model of an organism or community that the file does not name: 8 reactions and 10 genes.
The model file names no subsystems; reactions are grouped by the subsystem or pathway that their identifiers have in BiGG, VMH, KEGG or MetaCyc, so a group may be only a fragment of its pathway.

reaction | equation | compartment | EC | gene rule | PMID
Glutaminase | L-Glutamine + H2O => L-Glutamate + Ammonium | cytosol | 1.4.1.13, 1.4.7.1, 3.5.1.2, 3.5.1.38, 4.3.3.6, 6.3.4.2, 6.3.5.2, 6.3.5.4, 6.3.5.5 | k141_1_179 or k141_1_180 or k141_27_152 or k141_43_393 or k141_44_14 | -
Glutamate Decarboxylase | L-Glutamate + H+ => 4-Aminobutanoate + CO2 | cytosol | 4.1.1.15 | k141_27_114 | -
Glutamate dehydrogenase  NAD | L-Glutamate + H2O + NAD+ <=> 2-Oxoglutarate + H+ + NADH + Ammonium | cytosol | 1.4.1.2, 1.4.1.3, 1.4.1.4 | k141_25_165 | -
Glutamate dehydrogenase (NADP) | L-Glutamate + H2O + NADP+ <=> 2-Oxoglutarate + H+ + NADPH + Ammonium | cytosol | 1.4.1.13, 1.4.1.3, 1.4.1.4 | k141_1_11 or k141_25_165 or k141_43_393 | -
Glutamate synthase  NADH2 | 2-Oxoglutarate + L-Glutamine + H+ + NADH => 2 L-Glutamate + NAD+ | cytosol | 1.4.1.14 | k141_1_66 or k141_43_393 | -
Glutamate synthase (NADPH) | 2-Oxoglutarate + L-Glutamine + H+ + NADPH => 2 L-Glutamate + NADP+ | cytosol | 1.4.1.13 | k141_1_66 or k141_43_393 | -
Glutaminase | L-Glutamine + H2O => L-Glutamate + Ammonium | periplasm | 1.4.1.13, 1.4.7.1, 3.5.1.2, 3.5.1.38, 4.3.3.6, 6.3.4.2, 6.3.5.2, 6.3.5.4, 6.3.5.5 | k141_35_115 | -
UDP N acetylglucosamine diphosphorylase | N-Acetyl-D-glucosamine 1-phosphate + H+ + UTP <=> Diphosphate + UDP-N-acetyl-D-galactosamine | cytosol | 2.7.7.23 | - | -

Genes: k141_27_114, k141_25_165, k141_1_11, k141_43_393, k141_1_179, k141_1_180, k141_27_152, k141_44_14, k141_35_115, k141_1_66

Subsystem: Glutamate metabolism